One subsystem of AGORA2 Pseudomonas putida BIRD 1, a genome-scale metabolic model of Pseudomonas putida BIRD 1, version 2.01: 189 reactions and 105 genes.
Reactions are grouped by the subsystem they have in other AGORA2 strains.

- ATP + Water -> ADP + proton + hydrogenphosphate in the cytoplasm. Demand for ATP, Cytosolic, no gene assigned. MetaNetX MNXR892.
- -> DNA replication in the cytoplasm. DNA replication, encoded by unknown gene and PPUBIRD1_RS24635 and PPUBIRD1_RS23770 and PPUBIRD1_RS19505 and PPUBIRD1_RS07070 and unknown gene and PPUBIRD1_RS07950 and unknown gene and PPUBIRD1_RS00365 and PPUBIRD1_RS20300 and PPUBIRD1_RS23185 and PPUBIRD1_RS07065 and (PPUBIRD1_RS14160 or PPUBIRD1_RS02625) and unknown genes and PPUBIRD1_RS00360 and PPUBIRD1_RS17815 and (PPUBIRD1_RS24035 or PPUBIRD1_RS07960) and PPUBIRD1_RS23785 and PPUBIRD1_RS08000 and PPUBIRD1_RS00100 and PPUBIRD1_RS00375 and PPUBIRD1_RS18760.
- -> Protein biosynthesis in the cytoplasm. Protein biosynthesis, encoded by PPUBIRD1_RS02490 and (PPUBIRD1_RS05215 or PPUBIRD1_RS11115) and PPUBIRD1_RS00435 and PPUBIRD1_RS23595 and PPUBIRD1_RS04610 and PPUBIRD1_RS20375 and PPUBIRD1_RS02465 and PPUBIRD1_RS02495 and PPUBIRD1_RS23175 and unknown gene and PPUBIRD1_RS03300 and PPUBIRD1_RS03715 and PPUBIRD1_RS02530 and PPUBIRD1_RS02425 and PPUBIRD1_RS00430 and PPUBIRD1_RS02560 and PPUBIRD1_RS02470 and PPUBIRD1_RS03315 and PPUBIRD1_RS02555 and PPUBIRD1_RS02450 and PPUBIRD1_RS02115 and PPUBIRD1_RS20735 and PPUBIRD1_RS22280 and PPUBIRD1_RS02565 and PPUBIRD1_RS02575 and PPUBIRD1_RS20720 and PPUBIRD1_RS02480 and PPUBIRD1_RS09110 and PPUBIRD1_RS02545 and PPUBIRD1_RS02535 and PPUBIRD1_RS16260 and PPUBIRD1_RS02585 and PPUBIRD1_RS02420 and PPUBIRD1_RS21450 and PPUBIRD1_RS02510 and PPUBIRD1_RS25950 and PPUBIRD1_RS25605 and PPUBIRD1_RS02600 and PPUBIRD1_RS02485 and PPUBIRD1_RS18700 and PPUBIRD1_RS02475 and PPUBIRD1_RS02345 and PPUBIRD1_RS02500 and PPUBIRD1_RS24630 and PPUBIRD1_RS20565 and PPUBIRD1_RS24640 and PPUBIRD1_RS18805 and PPUBIRD1_RS03720 and PPUBIRD1_RS21475 and PPUBIRD1_RS06330 and PPUBIRD1_RS02515 and PPUBIRD1_RS16275 and PPUBIRD1_RS07195 and PPUBIRD1_RS16265 and PPUBIRD1_RS02590 and PPUBIRD1_RS14385 and PPUBIRD1_RS04985 and PPUBIRD1_RS02550 and PPUBIRD1_RS21455 and PPUBIRD1_RS02505 and PPUBIRD1_RS00465 and PPUBIRD1_RS23605 and PPUBIRD1_RS25600 and PPUBIRD1_RS02520 and PPUBIRD1_RS04990 and PPUBIRD1_RS02430 and PPUBIRD1_RS02525 and unknown gene and PPUBIRD1_RS16250 and PPUBIRD1_RS05815 and PPUBIRD1_RS04995 and PPUBIRD1_RS20290 and PPUBIRD1_RS16255 and PPUBIRD1_RS02580 and PPUBIRD1_RS02540 and PPUBIRD1_RS23610 and PPUBIRD1_RS02445.
- -> RNA transcription in the cytoplasm. RNA transcription, encoded by unknown genes and PPUBIRD1_RS20725 and PPUBIRD1_RS00355 and PPUBIRD1_RS22300 and unknown gene and PPUBIRD1_RS20865 and PPUBIRD1_RS02595 and PPUBIRD1_RS02440 and PPUBIRD1_RS02140 and PPUBIRD1_RS02105 and PPUBIRD1_RS02435 and unknown gene.
Boundary reactions, cytoplasm, leaves the system: 4-Hydroxy-benzyl alcohol; 5-deoxyribose; 5-Methylthio-D-ribose; S-Adenosyl-4-methylthio-2-oxobutanoate; Sodium; Biotin; 5-Deoxyadenosine; [ThiS protein].
Boundary reactions, extracellular, both ways: 1,5-Diaminopentane; 2-Hydroxyphenylacetate; 4-Aminobutanoate; 4-Amino-5-hydroxymethyl-2-methylpyrimidine; 4-hydroxyphenylacetate; 5-Aminosalicylic Acid (Mesalamine); 5-Fluorouracil; 7-Aminoclonazepam; L-cysteate(1-); 4-Aminobenzoyl-Beta-Alanine; Acetate; Acetoacetate; N-acetyl-D-glucosamine; Adenine; Adenosylcobalamin; 2-Oxoglutarate; D-alanine; L-alanine; L-alanyl-L-aspartate; L-alanyl-L-glutamine; L-alanyl-L-glutamate; L-alanylglycine; L-alanyl-L-histidine; L-alanyl-L-leucine; L-alanyl-L-threonine; Allantoin; 7-Amino Nitrozepam; Arbutin; L-arginine; L-asparagine; arsenite; arsenate; L-aspartate; (R)-3-hydroxybutyrate; Butyrate; butanesulfonate; benzoate; Benzamide; Balsalazide; calcium(2+); Cob(I)alamin; Cob(II)alamin; Cadmium; L-cysteinylglycine; Chloramphenicol; Choline; Citrate; Chloride; Carbon dioxide; Co2+; cytosine; Cu2+; Clonazepam; 5,6-Dihydro-5-fluorouracil; 2-deoxy-D-ribose; Ethanolamine; ethanesulfonate; 5-Fluorocytosine; Fe2+; Fe3+; Ferrichrome; D-Fructose; Fumarate; D-Galactarate; D-Galactonate; galactitol; D-Galacturonate; D-Glucosamine; glycolaldehyde; D-glucose; D-gluconate; D-glucarate(2-); D-glucuronate; L-glutamate; Glycine; Glycyl-L-asparagine; Glycyl-L-aspartate; glycine betaine; Glycerol; Glycerol 3-phosphate; Gly-Cys; Glycyl-L-glutamine; Glycyl-L-glutamate; Glycylleucine; Glycyl-L-methionine; Glycylphenylalanine; Glycylproline; Glycyl-L-tyrosine; proton; Water; Hexadecanoate (n-C16:0); hexanesulfonate; Hg2+; L-histidine; Hypoxanthine; L-isoleucine; Isethionic acid; Isovalerate, 3-Methylbutanoate; potassium; D-lactate; L-lactate; L-leucine; L-lysine; L-malate; Maltose; Maltohexaose; maltotriose; D-Mannose; methanol; D-Methionine; L-methionine; L-methionyl-L-alanine; L-methionine-R-sulfoxide; L-Methionine Sulfoxide; magnesium; Mn2+; D-Mannitol; 3-(n-Morpholino)Propanesulfonic Acid; Menaquinone 8; methanesulfonate; Sodium; Nitrosochloramphenicol; Neoprontosil; Ammonium; NMN; Nitrite; Nitrate; Nitrazepam, Benzalin, Neozepam; O2; octadecanoate (n-C18:0); Olsalazine; Ornithine; oxalate(2-); Lead; L-phenylalanine; Protoheme; keto-phenylpyruvate; hydrogenphosphate; Pimelate; (R)-Pantothenate; Propionate; Diphosphate; L-proline; Prontosil; Putrescine; Pyruvate; D-ribose; Riboflavin; Salicin; Sulfanilamide.
Boundary reactions, extracellular, both ways: D-glucitol; D-serine; L-serine; sulfate; Spermidine; Sulfasalazine; Succinate; Sucrose; sulfoacetate; Sulfapyridine; 1,2,4-Triaminobenzene; Taurine; Thiamin; Trehalose; L-tryptophan; thiosulfate(2-); tetradecanoate (n-C14:0); L-tyrosine; uracil; Urea; L-valine; Xanthine; Zinc.
Boundary reactions, cytoplasm, both ways: Produced biomass; Peptidoglycan polymer (n-1 subunits); Sulfur; Thiocarboxy-[ThiS protein].

Genes: PPUBIRD1_RS24635, PPUBIRD1_RS23770, PPUBIRD1_RS19505, PPUBIRD1_RS07070, PPUBIRD1_RS07950, PPUBIRD1_RS00365, PPUBIRD1_RS20300, PPUBIRD1_RS23185, PPUBIRD1_RS07065, PPUBIRD1_RS14160, PPUBIRD1_RS02625, PPUBIRD1_RS00360, PPUBIRD1_RS17815, PPUBIRD1_RS24035, PPUBIRD1_RS07960, PPUBIRD1_RS23785, PPUBIRD1_RS08000, PPUBIRD1_RS00100, PPUBIRD1_RS00375, PPUBIRD1_RS18760, PPUBIRD1_RS02490, PPUBIRD1_RS05215, PPUBIRD1_RS11115, PPUBIRD1_RS00435, PPUBIRD1_RS23595, PPUBIRD1_RS04610, PPUBIRD1_RS20375, PPUBIRD1_RS02465, PPUBIRD1_RS02495, PPUBIRD1_RS23175, PPUBIRD1_RS03300, PPUBIRD1_RS03715, PPUBIRD1_RS02530, PPUBIRD1_RS02425, PPUBIRD1_RS00430, PPUBIRD1_RS02560, PPUBIRD1_RS02470, PPUBIRD1_RS03315, PPUBIRD1_RS02555, PPUBIRD1_RS02450, PPUBIRD1_RS02115, PPUBIRD1_RS20735, PPUBIRD1_RS22280, PPUBIRD1_RS02565, PPUBIRD1_RS02575, PPUBIRD1_RS20720, PPUBIRD1_RS02480, PPUBIRD1_RS09110, PPUBIRD1_RS02545, PPUBIRD1_RS02535, PPUBIRD1_RS16260, PPUBIRD1_RS02585, PPUBIRD1_RS02420, PPUBIRD1_RS21450, PPUBIRD1_RS02510, PPUBIRD1_RS25950, PPUBIRD1_RS25605, PPUBIRD1_RS02600, PPUBIRD1_RS02485, PPUBIRD1_RS18700, PPUBIRD1_RS02475, PPUBIRD1_RS02345, PPUBIRD1_RS02500, PPUBIRD1_RS24630, PPUBIRD1_RS20565, PPUBIRD1_RS24640, PPUBIRD1_RS18805, PPUBIRD1_RS03720, PPUBIRD1_RS21475, PPUBIRD1_RS06330, PPUBIRD1_RS02515, PPUBIRD1_RS16275, PPUBIRD1_RS07195, PPUBIRD1_RS16265, PPUBIRD1_RS02590, PPUBIRD1_RS14385, PPUBIRD1_RS04985, PPUBIRD1_RS02550, PPUBIRD1_RS21455, PPUBIRD1_RS02505, PPUBIRD1_RS00465, PPUBIRD1_RS23605, PPUBIRD1_RS25600, PPUBIRD1_RS02520, PPUBIRD1_RS04990, PPUBIRD1_RS02430, PPUBIRD1_RS02525, PPUBIRD1_RS16250, PPUBIRD1_RS05815, PPUBIRD1_RS04995, PPUBIRD1_RS20290, PPUBIRD1_RS16255, PPUBIRD1_RS02580, PPUBIRD1_RS02540, PPUBIRD1_RS23610, PPUBIRD1_RS02445, PPUBIRD1_RS20725, PPUBIRD1_RS00355, PPUBIRD1_RS22300, PPUBIRD1_RS20865, PPUBIRD1_RS02595, PPUBIRD1_RS02440, PPUBIRD1_RS02140, PPUBIRD1_RS02105, PPUBIRD1_RS02435

Subsystem: Exchange/demand reaction